One subsystem of AGORA2 Staphylococcus aureus subsp aureus USA300, a genome-scale metabolic model of Staphylococcus aureus subsp aureus USA300, version 2.01: 5 reactions and 6 genes.

1. Hydroxymethylglutaryl CoA synthase, EC 2.3.3.10
   CoA + H+ + Hydroxymethylglutaryl-CoA <=> Acetoacetyl-CoA + Acetyl-CoA + H2O  (cytosol)
   Genes: NRS_RS00190 or NRS_RS14165

2. Mevalonate Kinase (ATP) Cytosol
   ATP + (R)-mevalonate => (R)-5-phosphonatomevalonate(3-) + ADP + H+  (cytosol)
   Genes: NRS_RS03215

3. Phosphomevalonate Kinase, Cytosol
   (R)-5-phosphonatomevalonate(3-) + ATP => (R)-5-Diphosphomevalonate + ADP  (cytosol)
   Genes: NRS_RS03225

4. Diphosphomevalonate Decarboxylase, Cytosol
   (R)-5-Diphosphomevalonate + ATP => ADP + CO2 + Isopentenyl diphosphate + phosphate  (cytosol)
   Genes: NRS_RS03220

5. Isopentenyl-Diphosphate D-Isomerase, EC 5.3.3.2
   Isopentenyl diphosphate <=> Dimethylallyl diphosphate  (cytosol)
   Genes: NRS_RS13005

Subsystem: Squalene and cholesterol synthesis